iCHO2441 (HamedRst/GEM-engine): Reactions with no subsystem (part 2 of 7)
Organism: an organism or community that the file does not name
1221 reactions and 691 genes.

reaction | equation | compartment | EC | gene rule | PMID
ACOADMPm: acyl-CoA dehydrogenase (methyl-pentanoyl-CoA) | Flavin adenine dinucleotide oxidized + 4-methyl-pentanoyl-CoA → Flavin adenine dinucleotide reduced + 4-methyl-trans-2-pentenoyl-CoA | mitochondrion | - | 100759026 or 100767527 or 100770943 | -
3HADMPm: 3-hydroxyacyl-CoA dehydratase (methyl-pentanoyl-CoA) | H2O + 4-methyl-trans-2-pentenoyl-CoA ⇌ 3(S)-hydroxy-4-methyl-pentanoyl-CoA | mitochondrion | - | 100757947 | -
3HDHMPm: 3-hydroxyacyl-CoA dehydrogenase (methyl-pentanoyl-CoA) | NAD(1-) + 3(S)-hydroxy-4-methyl-pentanoyl-CoA → proton + NADH(2-) + 3-oxo-4-methyl-pentanoyl-CoA | mitochondrion | - | 100757947 | -
ACACTMPm: acetyl-CoA C-acyltransferase (methyl-pentanoyl-CoA) | Coenzyme A + 3-oxo-4-methyl-pentanoyl-CoA → Acetyl-CoA + isobutyryl-CoA(4-) | mitochondrion | - | 100765829 or 100758239 | -
GLYACT3: glycine N-acyltransferase | Glycine + isobutyryl-CoA(4-) ⇌ proton + Coenzyme A + isobutyrylglycine | mitochondrion | - | 100774725 | -
3HDH121n6m: 3-hydroxyacyl-CoA dehydrogenase (n-6,C12:1) | NAD(1-) + (3S)-3-hydroxydodec-cis-6-enoyl-CoA → proton + NADH(2-) + 3-oxolaur-6-cis-enoyl-CoA | mitochondrion | - | 100757947 | -
ACACT121n6m: acetyl-CoA C-acyltransferase (n-6,C12:1) | Coenzyme A + 3-oxolaur-6-cis-enoyl-CoA → Acetyl-CoA + 4-cis-decenoyl-CoA (C10:1 fatty acyl-coa, derived from C18:2) | mitochondrion | - | 100765829 or 100758239 | -
ACOAD101n6m: acyl-CoA dehydrogenase (n-6,C10:1) | Flavin adenine dinucleotide oxidized + 4-cis-decenoyl-CoA (C10:1 fatty acyl-coa, derived from C18:2) → Flavin adenine dinucleotide reduced + 2-trans-4-cis-decadienoyl-CoA | mitochondrion | - | 100759026 or 100767527 or 100770943 | -
3HDH123n3m: 3-hydroxyacyl-CoA dehydrogenase (n-3,C12:3) | NAD(1-) + 3hoc122_6Z_9Zcoa → proton + NADH(2-) + 3oc122_6Z_9Zcoa | mitochondrion | - | 100757947 | -
ACACT123n3m: acetyl-CoA C-acyltransferase (n-3,C12:3) | Coenzyme A + 3oc122_6Z_9Zcoa → Acetyl-CoA + (4Z,7Z)-decadienoyl-CoA (C10:2 fatty acyl-coa, derived from C18:3) | mitochondrion | - | 100765829 or 100758239 | -
ACOAD102n3m: acyl-CoA dehydrogenase (n-3,C10:2) | Flavin adenine dinucleotide oxidized + (4Z,7Z)-decadienoyl-CoA (C10:2 fatty acyl-coa, derived from C18:3) → Flavin adenine dinucleotide reduced + 2-trans-4-cis-7-cis-decatrienoyl-CoA | mitochondrion | - | 100759026 or 100767527 or 100770943 | -
3HDH141n5m: 3-hydroxyacyl-CoA dehydrogenase (n-5,C14:1) | NAD(1-) + 3hoc141_5Zcoa → proton + NADH(2-) + 3oc141_5Zcoa | mitochondrion | - | 100757947 | -
ACACT141n5m: acetyl-CoA C-acyltransferase (n-5,C14:1) | Coenzyme A + 3oc141_5Zcoa → Acetyl-CoA + cis-dodec-3-enoyl-CoA(4-) | mitochondrion | - | 100765829 or 100758239 | -
3HDH142n6m: 3-hydroxyacyl-CoA dehydrogenase (n-6,C14:2) | NAD(1-) + 3(S)-hydroxy-(5Z,8Z)-tetradecadienoyl-CoA → proton + NADH(2-) + 3-oxo-cis,cis-5,8-tetradecadienoyl-CoA | mitochondrion | - | 100757947 | -
ACACT142n6m: acetyl-CoA C-acyltransferase (n-6,C14:2) | Coenzyme A + 3-oxo-cis,cis-5,8-tetradecadienoyl-CoA → Acetyl-CoA + cis,cis-3,6-dodecadienoyl-CoA (C12:2 fatty acyl-coa, derived from C18:3) | mitochondrion | - | 100765829 or 100758239 | -
DDCI142n6m: Dodecenoyl-CoA isomerase (n-6,C14:2) | trans,cis-lauro-2,6-dienoyl-CoA ⇌ cis,cis-3,6-dodecadienoyl-CoA (C12:2 fatty acyl-coa, derived from C18:3) | mitochondrion | - | 100763456 or 100774222 | -
3HDH143n3m: 3-hydroxyacyl-CoA dehydrogenase (n-3,C14:3) | NAD(1-) + 3hoc143_5Z_8Z_11Zcoa → proton + NADH(2-) + 3oc143_5Z_8Z_11Zcoa | mitochondrion | - | 100757947 | -
ACACT143n3m: acetyl-CoA C-acyltransferase (n-3,C14:3) | Coenzyme A + 3oc143_5Z_8Z_11Zcoa → Acetyl-CoA + cis,cis,cis-3,6,9-dodecatrienoyl-CoA (C12:3 fatty acyl-coa, derived from C18:3) | mitochondrion | - | 100765829 or 100758239 | -
DDCI123n3m: Dodecenoyl-CoA isomerase (n-3,C12:3) | (2E,6Z,9Z)-dodecatrienoyl-CoA ⇌ cis,cis,cis-3,6,9-dodecatrienoyl-CoA (C12:3 fatty acyl-coa, derived from C18:3) | mitochondrion | - | 100763456 or 100774222 | -
3HDH161n7m: 3-hydroxyacyl-CoA dehydrogenase (n-7,C16:1) | NAD(1-) + 3hoc161_7Zcoa → proton + NADH(2-) + 3oc161_7Zcoa | mitochondrion | - | 100757947 | -
ACACT161n7m: acetyl-CoA C-acyltransferase (n-7,C16:1) | Coenzyme A + 3oc161_7Zcoa → Acetyl-CoA + 5-Tetradecenoyl-CoA | mitochondrion | - | 100765829 or 100758239 | -
ACOAD141n5m: acyl-CoA dehydrogenase (n-5,C14:1) | Flavin adenine dinucleotide oxidized + 5-Tetradecenoyl-CoA → Flavin adenine dinucleotide reduced + trans-2,cis-5-tetradecadienoyl-CoA | mitochondrion | - | 100763159 or 100759026 or 100767527 or 100770943 | -
3HAD141n5m: 3-hydroxyacyl-CoA dehydratase (n-5,C14:1) | H2O + trans-2,cis-5-tetradecadienoyl-CoA ⇌ 3hoc141_5Zcoa | mitochondrion | - | 100757947 | -
3HDH162n6m: 3-hydroxyacyl-CoA dehydrogenase (n-6,C16:2) | NAD(1-) + (3S)-3-hydroxy-cis,cis-palmito-7,10-dienoyl-CoA → proton + NADH(2-) + 3-oxo-cis,cis-7,10-hexadecadienoyl-CoA | mitochondrion | - | 100757947 | -
ACACT162n6m: acetyl-CoA C-acyltransferase (n-6,C16:2) | Coenzyme A + 3-oxo-cis,cis-7,10-hexadecadienoyl-CoA → Acetyl-CoA + cis,cis-5,8-tetradecadienoyl-CoA (C14:2 fatty acyl-coa, derived from C18:3) | mitochondrion | - | 100765829 or 100758239 | -
ACOAD142n6m: acyl-CoA dehydrogenase (n-6,C14:2) | Flavin adenine dinucleotide oxidized + cis,cis-5,8-tetradecadienoyl-CoA (C14:2 fatty acyl-coa, derived from C18:3) → Flavin adenine dinucleotide reduced + trans-2-cis,cis-5,8-tetradecatrienoyl-CoA | mitochondrion | - | 100763159 or 100759026 | -
3HAD142n6m: 3-hydroxyacyl-CoA dehydratase (n-6,C14:2) | H2O + trans-2-cis,cis-5,8-tetradecatrienoyl-CoA ⇌ 3(S)-hydroxy-(5Z,8Z)-tetradecadienoyl-CoA | mitochondrion | - | 100757947 | -
3HDH163n3m: 3-hydroxyacyl-CoA dehydrogenase (n-3,C16:3) | NAD(1-) + 3hoc163_7Z_10Z_13Zcoa → proton + NADH(2-) + 3oc163_7Z_10Z_13Zcoa | mitochondrion | - | 100757947 | -
ACACT163n3m: acetyl-CoA C-acyltransferase (n-3,C16:3) | Coenzyme A + 3oc163_7Z_10Z_13Zcoa → Acetyl-CoA + cis,cis,cis-5,8,11-tetradecatrienoyl-CoA (C14:3 fatty acyl-coa, derived from C18:3) | mitochondrion | - | 100765829 or 100758239 | -
ACOAD143n3m: acyl-CoA dehydrogenase (n-3,C14:3) | Flavin adenine dinucleotide oxidized + cis,cis,cis-5,8,11-tetradecatrienoyl-CoA (C14:3 fatty acyl-coa, derived from C18:3) → Flavin adenine dinucleotide reduced + c144_2Z_5Z_8Z_11Zcoa | mitochondrion | - | 100763159 or 100759026 | -
3HAD143n3m: 3-hydroxyacyl-CoA dehydratase (n-3,C14:3) | H2O + c144_2Z_5Z_8Z_11Zcoa ⇌ 3hoc143_5Z_8Z_11Zcoa | mitochondrion | - | 100757947 | -
3HDH181n9m: 3-hydroxyacyl-CoA dehydrogenase (n-9,C18:1) | NAD(1-) + 3hoc181_9Zcoa → proton + NADH(2-) + 3oc181_9Zcoa | mitochondrion | - | 100757947 | -
ACACT181n9m: acetyl-CoA C-acyltransferase (n-9,C18:1) | Coenzyme A + 3oc181_9Zcoa → Acetyl-CoA + 7-Hexadecenoyl CoA | mitochondrion | - | 100765829 or 100758239 | -
ACOAD161n7m: acyl-CoA dehydrogenase (n-7,C16:1) | Flavin adenine dinucleotide oxidized + 7-Hexadecenoyl CoA → Flavin adenine dinucleotide reduced + trans-2,cis-7-hexadecadienoyl-CoA | mitochondrion | - | 100759026 or 100767527 or 100770943 | -
3HAD161n7m: 3-hydroxyacyl-CoA dehydratase (n-7,C16:1) | H2O + trans-2,cis-7-hexadecadienoyl-CoA ⇌ 3hoc161_7Zcoa | mitochondrion | - | 100757947 | -
3HDH182n6m: 3-hydroxyacyl-CoA dehydrogenase (n-6,C18:2) | NAD(1-) + (3S)-3-hydroxylinoleoyl-CoA → proton + NADH(2-) + 3-oxolinoleoyl-CoA | mitochondrion | - | 100757947 | -
ACACT182n6m: acetyl-CoA C-acyltransferase (n-6,C18:2) | Coenzyme A + 3-oxolinoleoyl-CoA → Acetyl-CoA + cis,cis-7,10-hexadecadienoyl-CoA (C16:2 fatty acyl-coa, derived from C18:2) | mitochondrion | - | 100765829 or 100758239 | -
ACOAD162n6m: acyl-CoA dehydrogenase (n-6,C16:2) | Flavin adenine dinucleotide oxidized + cis,cis-7,10-hexadecadienoyl-CoA (C16:2 fatty acyl-coa, derived from C18:2) → Flavin adenine dinucleotide reduced + trans,cis,cis-2,7,10-hexadecatrienoyl-CoA | mitochondrion | - | 100759026 or 100767527 or 100770943 | -
3HAD162n6m: 3-hydroxyacyl-CoA dehydratase (n-6,C16:2) | H2O + trans,cis,cis-2,7,10-hexadecatrienoyl-CoA ⇌ (3S)-3-hydroxy-cis,cis-palmito-7,10-dienoyl-CoA | mitochondrion | - | 100757947 | -
3HDH183n6m: 3-hydroxyacyl-CoA dehydrogenase (n-6,C18:3) | NAD(1-) + 3hoc183_6Z_9Z_12Zcoa → proton + NADH(2-) + 3oc183_6Z_9Z_12Zcoa | mitochondrion | - | 100757947 | -
ACACT183n6m: acetyl-CoA C-acyltransferase (n-6,C18:3) | Coenzyme A + 3oc183_6Z_9Z_12Zcoa → Acetyl-CoA + (4Z,7Z,10Z)-hexadecatrienoyl-CoA (C16:3 fatty acyl-coa, derived from C18:3) | mitochondrion | - | 100765829 or 100758239 | -
ACOAD163n6m: acyl-CoA dehydrogenase (n-6,C16:3) | Flavin adenine dinucleotide oxidized + (4Z,7Z,10Z)-hexadecatrienoyl-CoA (C16:3 fatty acyl-coa, derived from C18:3) → Flavin adenine dinucleotide reduced + c164_2Z_4Z_7Z_10Zcoa | mitochondrion | - | 100759026 or 100767527 or 100770943 | -
3HDH183n3m: 3-hydroxyacyl-CoA dehydrogenase (n-3,C18:3) | NAD(1-) + 3hoc183_9Z_12Z_15Zcoa → proton + NADH(2-) + 3oc183_9Z_12Z_15Zcoa | mitochondrion | - | 100757947 | -
ACACT183n3m: acetyl-CoA C-acyltransferase (n-3,C18:3) | Coenzyme A + 3oc183_9Z_12Z_15Zcoa → Acetyl-CoA + (7Z,10Z,13Z)-hexadecatrienoyl-CoA (C16:3 fatty acyl-coa, derived from C18:3) | mitochondrion | - | 100765829 or 100758239 | -
ACOAD163n3m: acyl-CoA dehydrogenase (n-3,C16:3) | Flavin adenine dinucleotide oxidized + (7Z,10Z,13Z)-hexadecatrienoyl-CoA (C16:3 fatty acyl-coa, derived from C18:3) → Flavin adenine dinucleotide reduced + c164_2Z_7Z_10Z_13Zcoa | mitochondrion | - | 100759026 or 100767527 or 100770943 | -
3HAD163n3m: 3-hydroxyacyl-CoA dehydratase (n-3,C16:3) | H2O + c164_2Z_7Z_10Z_13Zcoa ⇌ 3hoc163_7Z_10Z_13Zcoa | mitochondrion | - | 100757947 | -
3HDH184n3m: 3-hydroxyacyl-CoA dehydrogenase (n-3,C18:4) | NAD(1-) + 3hoc184_6Z_9Z_12Z_15Zcoa → proton + NADH(2-) + 3oc184_6Z_9Z_12Z_15Zcoa | mitochondrion | - | 100757947 | -
ACACT184n3m: acetyl-CoA C-acyltransferase (n-3,C18:4) | Coenzyme A + 3oc184_6Z_9Z_12Z_15Zcoa → Acetyl-CoA + C16:4 fatty acyl-coa, derived from C18:4 | mitochondrion | - | 100765829 or 100758239 | -
ACOAD164n3m: acyl-CoA dehydrogenase (n-3,C16:4) | Flavin adenine dinucleotide oxidized + C16:4 fatty acyl-coa, derived from C18:4 → Flavin adenine dinucleotide reduced + c165_2Z_4Z_7Z_10Z_13Zcoa | mitochondrion | - | 100759026 or 100767527 or 100770943 | -
3HDH203n6m: 3-hydroxyacyl-CoA dehydrogenase (n-6,C20:3) | NAD(1-) + 3(S)-Hydroxy-Dihomo-Gama-Linolenoyl CoA → proton + NADH(2-) + 3-oxo-dihomo-gama-linolenoyl-CoA | mitochondrion | - | 100757947 | -
ACACT203n6m: acetyl-CoA C-acyltransferase (n-6,C20:3) | Coenzyme A + 3-oxo-dihomo-gama-linolenoyl-CoA → Acetyl-CoA + Gamma-linolenoyl-CoA(4-); (6Z,9Z,12Z)-Octadecatrienoyl CoA | mitochondrion | - | 100765829 or 100758239 | -
ACOAD183n6m: acyl-CoA dehydrogenase (n-6,C18:3) | Flavin adenine dinucleotide oxidized + Gamma-linolenoyl-CoA(4-); (6Z,9Z,12Z)-Octadecatrienoyl CoA → Flavin adenine dinucleotide reduced + c184_2Z_6Z_9Z_12Zcoa | mitochondrion | - | 100759026 or 100767527 or 100770943 | -
3HAD183n6m: 3-hydroxyacyl-CoA dehydratase (n-6,C18:3) | H2O + c184_2Z_6Z_9Z_12Zcoa ⇌ 3hoc183_6Z_9Z_12Zcoa | mitochondrion | - | 100757947 | -
DDCI184n6m: Dodecenoyl-CoA isomerase (n-3,C18:4) | c184_2Z_6Z_9Z_12Zcoa ⇌ C18:4 fatty acyl-coa, derived from C20:4 | mitochondrion | - | 100763456 or 100774222 | -
ACOATE1831m: mitochondrial acyl-CoA thioesterase (C18:31) | H2O + Gamma-linolenoyl-CoA(4-); (6Z,9Z,12Z)-Octadecatrienoyl CoA → proton + Coenzyme A + gamma-linolenate | mitochondrion | - | 100755154 or 100752768 or 100761882 or 100758652 | -
3HDH204n6m: 3-hydroxyacyl-CoA dehydrogenase (n-6,C20:4) | NAD(1-) + 3hoc204_5Z_8Z_11Z_14Zcoa → proton + NADH(2-) + 3oc204_5Z_8Z_11Z_14Zcoa | mitochondrion | - | 100757947 | -
ACACT204n6m: acetyl-CoA C-acyltransferase (n-6,C20:4) | Coenzyme A + 3oc204_5Z_8Z_11Z_14Zcoa → Acetyl-CoA + C18:4 fatty acyl-coa, derived from C20:4 | mitochondrion | - | 100765829 or 100758239 | -
3HDH204n3m: 3-hydroxyacyl-CoA dehydrogenase (n-3,C20:4) | NAD(1-) + 3(S)-hydroxy-all-cis-8,11,14,17-eicosatetraenoyl-CoA → proton + NADH(2-) + 3-oxo-eicosa-8,11,14,17-all-cis-tetraenoyl-CoA | mitochondrion | - | 100757947 | -
ACACT204n3m: acetyl-CoA C-acyltransferase (n-3,C20:4) | Coenzyme A + 3-oxo-eicosa-8,11,14,17-all-cis-tetraenoyl-CoA → Acetyl-CoA + stearidonoyl-CoA | mitochondrion | - | 100765829 or 100758239 | -
ACOAD184n3m: acyl-CoA dehydrogenase (n-3,C18:4) | Flavin adenine dinucleotide oxidized + stearidonoyl-CoA → Flavin adenine dinucleotide reduced + c185_2Z_6Z_9Z_12Z_15Zcoa | mitochondrion | - | 100759026 or 100767527 or 100770943 | -
3HAD184n3m: 3-hydroxyacyl-CoA dehydratase (n-3,C18:4) | H2O + c185_2Z_6Z_9Z_12Z_15Zcoa ⇌ 3hoc184_6Z_9Z_12Z_15Zcoa | mitochondrion | - | 100757947 | -
DDCI185n3m: Dodecenoyl-CoA isomerase (n-3,C18:5) | c185_2Z_6Z_9Z_12Z_15Zcoa ⇌ (3Z,6Z,9Z,12Z,15Z)-octadecapentaenoyl-CoA (C18:5 fatty acyl-coa, derived from C20:5) | mitochondrion | - | 100763456 or 100774222 | -
ACOATE184m: mitochondrial acyl-CoA thioesterase (C18:4) | H2O + stearidonoyl-CoA → proton + Coenzyme A + stearidonic acid C18:4, n-3 | mitochondrion | - | 100755154 or 100752768 or 100761882 or 100758652 | -
3HDH205n3m: 3-hydroxyacyl-CoA dehydrogenase (n-3,C20:5) | NAD(1-) + 3hoc205_5Z_8Z_11Z_14Z_17Zcoa → proton + NADH(2-) + 3oc205_5Z_8Z_11Z_14Z_17Zcoa | mitochondrion | - | 100757947 | -
ACACT205n3m: acetyl-CoA C-acyltransferase (n-3,C20:5) | Coenzyme A + 3oc205_5Z_8Z_11Z_14Z_17Zcoa → Acetyl-CoA + (3Z,6Z,9Z,12Z,15Z)-octadecapentaenoyl-CoA (C18:5 fatty acyl-coa, derived from C20:5) | mitochondrion | - | 100765829 or 100758239 | -
3HDH224n6m: 3-hydroxyacyl-CoA dehydrogenase (n-6,C22:4) | NAD(1-) + 3(S)-hydroxy-cis-15-tetracosaenoyl-CoA → proton + NADH(2-) + 3-oxo-cis-15-tetracosaenoyl-CoA | mitochondrion | - | 100757947 | -
ACACT224n6m: acetyl-CoA C-acyltransferase (n-6,C22:4) | Coenzyme A + 3-oxo-cis-15-tetracosaenoyl-CoA → Acetyl-CoA + Arachidonoyl-CoA(4-); all-cis-5,8,11,14-eicosatetraenoyl-CoA | mitochondrion | - | 100765829 or 100758239 | -
ACOAD204n6m: acyl-CoA dehydrogenase (n-6,C20:4) | Flavin adenine dinucleotide oxidized + Arachidonoyl-CoA(4-); all-cis-5,8,11,14-eicosatetraenoyl-CoA → Flavin adenine dinucleotide reduced + 2-trans-cis,cis,cis,cis-4,8,11,14-eicosapentaenoyl-CoA | mitochondrion | - | 100767527 | -
3HAD204n6m: 3-hydroxyacyl-CoA dehydratase (n-6,C20:4) | H2O + 2-trans-cis,cis,cis,cis-4,8,11,14-eicosapentaenoyl-CoA ⇌ 3hoc204_5Z_8Z_11Z_14Zcoa | mitochondrion | - | 100757947 | -
3HDH244n6m: 3-hydroxyacyl-CoA dehydrogenase (n-6,C24:4) | NAD(1-) + 3(S)-hydroxy-tetracosa-12,15,18,21-all-cis-tetraenoyl-CoA → proton + NADH(2-) + 3-oxo-tetracosa-9,12,15,18-all-cis-tetraenoyl-CoA | mitochondrion | - | 100757947 | -
ACACT244n6m: acetyl-CoA C-acyltransferase (n-6,C24:4) | Coenzyme A + 3-oxo-tetracosa-9,12,15,18-all-cis-tetraenoyl-CoA → Acetyl-CoA + adrenyl CoA; 7Z,10Z,13Z,16Z-docosatetraenoyl CoA | mitochondrion | - | 100765829 or 100758239 | -
ACOAD224n6m: acyl-CoA dehydrogenase (n-6,C22:4) | Flavin adenine dinucleotide oxidized + adrenyl CoA; 7Z,10Z,13Z,16Z-docosatetraenoyl CoA → Flavin adenine dinucleotide reduced + 2E,7Z,10Z,13Z,16Z-docosapentaenoyl-CoA | mitochondrion | - | 100767527 | -
3HAD224n6m: 3-hydroxyacyl-CoA dehydratase (n-6,C22:4) | H2O + 2E,7Z,10Z,13Z,16Z-docosapentaenoyl-CoA ⇌ 3(S)-hydroxy-cis-15-tetracosaenoyl-CoA | mitochondrion | - | 100757947 | -
3HDH2251n3m: 3-hydroxyacyl-CoA dehydrogenase (n-3,C22:5) | NAD(1-) + 3(S)-hydroxy-docosa-7,10,13,16,19-all-cis-pentaenoyl-CoA → proton + NADH(2-) + 3-oxo-docosa-7,10,13,16,19-all-cis-pentaenoyl-CoA | mitochondrion | - | 100757947 | -
ACACT2251n3m: acetyl-CoA C-acyltransferase (n-3,C22:5) | Coenzyme A + 3-oxo-docosa-7,10,13,16,19-all-cis-pentaenoyl-CoA → Acetyl-CoA + Timnodonyl-CoA; cis-eicosa-5,8,11,14,17-pentaenoyl CoA | mitochondrion | - | 100765829 or 100758239 | -
ACOAD205n3m: acyl-CoA dehydrogenase (n-3,C20:5) | Flavin adenine dinucleotide oxidized + Timnodonyl-CoA; cis-eicosa-5,8,11,14,17-pentaenoyl CoA → Flavin adenine dinucleotide reduced + c206_2Z_5Z_8Z_11Z_14Z_17Zcoa | mitochondrion | - | 100767527 | -
3HAD205n3m: 3-hydroxyacyl-CoA dehydratase (n-3,C20:5) | H2O + c206_2Z_5Z_8Z_11Z_14Z_17Zcoa ⇌ 3hoc205_5Z_8Z_11Z_14Z_17Zcoa | mitochondrion | - | 100757947 | -
3HDH245n6m: 3-hydroxyacyl-CoA dehydrogenase (n-6,C24:5) | NAD(1-) + 3hoc245_6Z_9Z_12Z_15Z_18Zcoa → proton + NADH(2-) + 3oc245_6Z_9Z_12Z_15Z_18Zcoa | mitochondrion | - | 100757947 | -
ACACT245n6m: acetyl-CoA C-acyltransferase (n-6,C24:5) | Coenzyme A + 3oc245_6Z_9Z_12Z_15Z_18Zcoa → Acetyl-CoA + docosa-4,7,10,13,16-pentaenoyl coenzyme A | mitochondrion | - | 100765829 or 100758239 | -
ACOAD225n3m: acyl-CoA dehydrogenase (n-3,C22:5) | Flavin adenine dinucleotide oxidized + docosa-4,7,10,13,16-pentaenoyl coenzyme A → Flavin adenine dinucleotide reduced + c226_2Z_4Z_7Z_10Z_13Z_16Zcoa | mitochondrion | - | 100767527 | -
3HDH226n3m: 3-hydroxyacyl-CoA dehydrogenase (n-3,C22:6) | NAD(1-) + 3hoc226_4Z_7Z_10Z_13Z_16Z_19Zcoa → proton + NADH(2-) + 3oc226_4Z_7Z_10Z_13Z_16Z_19Zcoa | mitochondrion | - | 100757947 | -
ACACT226n3m: acetyl-CoA C-acyltransferase (n-3,C22:6) | Coenzyme A + 3oc226_4Z_7Z_10Z_13Z_16Z_19Zcoa → Acetyl-CoA + Timnodonyl-CoA; cis-eicosa-5,8,11,14,17-pentaenoyl CoA | mitochondrion | - | 100765829 or 100758239 | -
3HDH181m: 3-hydroxyacyl-CoA dehydrogenase (n-c18:1(n-7)) | NAD(1-) + S 3 hydroxy 9Z octadecenyl CoA → proton + NADH(2-) + 3-Oxo-Cis-9-Octadecenoyl Coenzyme A | mitochondrion | - | 100757947 | -
ACACT181m: acetyl-CoA C-acyltransferase (n-c18:1(n-7)) | Coenzyme A + 3-Oxo-Cis-9-Octadecenoyl Coenzyme A → Acetyl-CoA + Hexadecenoyl-CoA (n-C16:1CoA) (n-7) | mitochondrion | - | 100765829 or 100758239 | -
ACOAD161n9m: acyl-CoA dehydrogenase (n-9,C16:1) | Flavin adenine dinucleotide oxidized + Hexadecenoyl-CoA (n-C16:1CoA) (n-7) ⇌ Flavin adenine dinucleotide reduced + trans-2,cis-9-hexadecadienoyl-CoA | mitochondrion | - | 100763159 or 100759026 or 100767527 or 100770943 | -
3HAD161n9m: 3-hydroxyacyl-CoA dehydratase (n-9,C16:1) | H2O + trans-2,cis-9-hexadecadienoyl-CoA ⇌ 3hoc161_9Zcoa | mitochondrion | - | 100757947 | -
ACOATE161m: mitochondrial acyl-CoA thioesterase (C16:1) | H2O + Hexadecenoyl-CoA (n-C16:1CoA) (n-7) → proton + Coenzyme A + Hexadecenoate (n-C16:1) (n-7) | mitochondrion | - | 100755154 or 100752768 or 100761882 or 100758652 | -
3HDH170m: 3-hydroxyacyl-CoA dehydrogenase (n-C17:0) | NAD(1-) + 3-hydroxyheptadecanoyl-CoA → proton + NADH(2-) + 3-oxoheptadecanoyl-CoA | mitochondrion | - | 100757947 or 100761491 | -
ACACT170m: acetyl-CoA C-acyltransferase (n-C17:0) | Coenzyme A + 3-oxoheptadecanoyl-CoA → Acetyl-CoA + pentadecanoyl Coenzyme A | mitochondrion | - | 100765829 or 100758239 | -
ACOAD150m: acyl-CoA dehydrogenase (n-C15:0) | Flavin adenine dinucleotide oxidized + pentadecanoyl Coenzyme A → Flavin adenine dinucleotide reduced + (2E)-pentadecenoyl-CoA | mitochondrion | - | 100763159 or 100759026 or 100767527 or 100770943 | -
3HAD150m: 3-hydroxyacyl-CoA dehydratase (n-C15:0) | H2O + (2E)-pentadecenoyl-CoA → 3-hydroxypentadecanoyl-CoA | mitochondrion | - | 100757947 | -
3HDH150m: 3-hydroxyacyl-CoA dehydrogenase (n-C15:0) | NAD(1-) + 3-hydroxypentadecanoyl-CoA → proton + NADH(2-) + 3-oxopentadecanoyl-CoA | mitochondrion | - | 100757947 or 100761491 | -
ACACT150m: acetyl-CoA C-acyltransferase (n-C15:0) | Coenzyme A + 3-oxopentadecanoyl-CoA → Acetyl-CoA + tridecanoyl-CoA | mitochondrion | - | 100765829 or 100758239 | -
ACOAD130m: acyl-CoA dehydrogenase (n-C13:0) | Flavin adenine dinucleotide oxidized + tridecanoyl-CoA → Flavin adenine dinucleotide reduced + (2E)-tridecenoyl-CoA | mitochondrion | - | 100763159 or 100759026 or 100767527 or 100770943 | -
3HAD130m: 3-hydroxyacyl-CoA dehydratase (n-C13:0) | H2O + (2E)-tridecenoyl-CoA → 3-hydroxytridecanoyl-CoA | mitochondrion | - | 100757947 | -
3HDH130m: 3-hydroxyacyl-CoA dehydrogenase (n-C13:0) | NAD(1-) + 3-hydroxytridecanoyl-CoA → proton + NADH(2-) + 3-oxotridecanoyl-CoA | mitochondrion | - | 100757947 or 100761491 | -
ACACT130m: acetyl-CoA C-acyltransferase (n-C13:0) | Coenzyme A + 3-oxotridecanoyl-CoA → Acetyl-CoA + Undecanoyl CoA | mitochondrion | - | 100765829 or 100758239 | -
ACOAD110m: acyl-CoA dehydrogenase (n-C11:0) | Flavin adenine dinucleotide oxidized + Undecanoyl CoA → Flavin adenine dinucleotide reduced + (2E)-undecenoyl-CoA | mitochondrion | - | 100763159 or 100759026 or 100767527 or 100770943 | -
3HAD110m: 3-hydroxyacyl-CoA dehydratase (n-C11:0) | H2O + (2E)-undecenoyl-CoA → 3-hydroxyundecanoyl-CoA | mitochondrion | - | 100757947 | -
3HDH110m: 3-hydroxyacyl-CoA dehydrogenase (n-C11:0) | NAD(1-) + 3-hydroxyundecanoyl-CoA → proton + NADH(2-) + 3-oxoundecanoyl-CoA | mitochondrion | - | 100757947 or 100761491 | -
ACACT110m: acetyl-CoA C-acyltransferase (n-C11:0) | Coenzyme A + 3-oxoundecanoyl-CoA → Acetyl-CoA + Nonanoyl CoA | mitochondrion | - | 100765829 or 100758239 | -
ACOAD90m: acyl-CoA dehydrogenase (n-C9:0) | Flavin adenine dinucleotide oxidized + Nonanoyl CoA → Flavin adenine dinucleotide reduced + (2E)-nonenoyl-CoA | mitochondrion | - | 100763159 or 100759026 or 100767527 or 100770943 | -
3HAD90m: 3-hydroxyacyl-CoA dehydratase (n-C9:0) | H2O + (2E)-nonenoyl-CoA → 3-hydroxynonanoyl-CoA | mitochondrion | - | 100757947 | -
3HDH90m: 3-hydroxyacyl-CoA dehydrogenase (n-C9:0) | NAD(1-) + 3-hydroxynonanoyl-CoA → proton + NADH(2-) + 3-oxononanoyl-CoA | mitochondrion | - | 100757947 or 100761491 | -
ACACT90m: acetyl-CoA C-acyltransferase (n-C9:0) | Coenzyme A + 3-oxononanoyl-CoA → Acetyl-CoA + Heptanoyl CoA | mitochondrion | - | 100765829 or 100758239 | -
ACOAD70m: acyl-CoA dehydrogenase (n-C7:0) | Flavin adenine dinucleotide oxidized + Heptanoyl CoA → Flavin adenine dinucleotide reduced + (2E)-heptenoyl-CoA | mitochondrion | - | 100763159 or 100759026 or 100767527 or 100770943 | -
3HAD70m: 3-hydroxyacyl-CoA dehydratase (n-C7:0) | H2O + (2E)-heptenoyl-CoA → 3-hydroxyheptanoyl-CoA | mitochondrion | - | 100757947 | -
3HDH70m: 3-hydroxyacyl-CoA dehydrogenase (n-C7:0) | NAD(1-) + 3-hydroxyheptanoyl-CoA → proton + NADH(2-) + 3-oxoheptanoyl-CoA | mitochondrion | - | 100757947 or 100761491 | -
ACACT70m: acetyl-CoA C-acyltransferase (n-C7:0) | Coenzyme A + 3-oxoheptanoyl-CoA → Acetyl-CoA + Pentanoyl-CoA | mitochondrion | - | 100765829 or 100758239 | -
ACOAD50m: acyl-CoA dehydrogenase (n-C5:0) | Flavin adenine dinucleotide oxidized + Pentanoyl-CoA → Flavin adenine dinucleotide reduced + (2E)-pentenoyl-CoA | mitochondrion | - | 100763159 or 100759026 or 100767527 or 100770943 | -
3HAD50m: 3-hydroxyacyl-CoA dehydratase (n-C5:0) | H2O + (2E)-pentenoyl-CoA → 3-hydroxypentanoyl-CoA | mitochondrion | - | 100757947 | -
3HDH50m: 3-hydroxyacyl-CoA dehydrogenase (n-C5:0) | NAD(1-) + 3-hydroxypentanoyl-CoA → proton + NADH(2-) + 3-oxopentanoyl-CoA | mitochondrion | - | 100757947 or 100761491 | -
ACACT50m: acetyl-CoA C-acyltransferase (n-C5:0) | Coenzyme A + 3-oxopentanoyl-CoA → Acetyl-CoA + Propanoyl-CoA | mitochondrion | - | 100765829 or 100758239 | -
3HDH182n6Em: 3-hydroxyacyl-CoA dehydrogenase (n-6,C18:2) | NAD(1-) + 3hoc182_9E_12Ecoa → proton + NADH(2-) + 3oc182_9E_12Ecoa | mitochondrion | - | 100757947 or 100761491 | -
ACACT182n6Em: acetyl-CoA C-acyltransferase (n-6,C18:2) | Coenzyme A + 3oc182_9E_12Ecoa → Acetyl-CoA + Trans7,10-Hexadecadienoyl CoA | mitochondrion | - | 100765829 or 100758239 | -
ACOAD162n6em: acyl-CoA dehydrogenase (n-6,C16:2) | Flavin adenine dinucleotide oxidized + Trans7,10-Hexadecadienoyl CoA → Flavin adenine dinucleotide reduced + trans,trans,trans-2,7,10-hexadecatrienoyl-CoA | mitochondrion | - | 100763159 or 100759026 or 100767527 or 100770943 | -
3HAD162n6em: 3-hydroxyacyl-CoA dehydratase (n-6,C16:2) | H2O + trans,trans,trans-2,7,10-hexadecatrienoyl-CoA → 3hoc162_7E_10Ecoa | mitochondrion | - | 100757947 | -
3HDH162n6em: 3-hydroxyacyl-CoA dehydrogenase (n-6,C16:2) | NAD(1-) + 3hoc162_7E_10Ecoa → proton + NADH(2-) + 3oc162_7E_10Ecoa | mitochondrion | - | 100757947 or 100761491 | -
ACACT162n6em: acetyl-CoA C-acyltransferase (n-6,C16:2) | Coenzyme A + 3oc162_7E_10Ecoa → Acetyl-CoA + Trans5,8Tetradecadienoyl CoA | mitochondrion | - | 100765829 or 100758239 | -
ACOAD142n6em: acyl-CoA dehydrogenase (n-6,C14:2) | Flavin adenine dinucleotide oxidized + Trans5,8Tetradecadienoyl CoA → Flavin adenine dinucleotide reduced + trans,trans,trans-2,5,8-tetradecatrienoyl-CoA | mitochondrion | - | 100763159 or 100759026 or 100767527 or 100770943 | -
3HAD142n6em: 3-hydroxyacyl-CoA dehydratase (n-6,C14:2) | H2O + trans,trans,trans-2,5,8-tetradecatrienoyl-CoA → 3hoc142_5E_8Ecoa | mitochondrion | - | 100757947 | -
3HDH142n6em: 3-hydroxyacyl-CoA dehydrogenase (n-6,C14:2) | NAD(1-) + 3hoc142_5E_8Ecoa → proton + NADH(2-) + 3oc142_5E_8Ecoa | mitochondrion | - | 100757947 or 100761491 | -
ACACT142n6em: acetyl-CoA C-acyltransferase (n-6,C14:2) | Coenzyme A + 3oc142_5E_8Ecoa → Acetyl-CoA + Trans3,6Dodecadienoyl-CoA | mitochondrion | - | 100765829 or 100758239 | -
DDCI122n6m: Dodecenoyl-CoA isomerase (n-6,C12:2) | Trans3,6Dodecadienoyl-CoA ⇌ Trans2,6Dodecadienoyl-CoA | mitochondrion | - | 100763456 or 100774222 | -
3HAD121n6em: 3-hydroxyacyl-CoA dehydratase (n-6,C12:1) | H2O + Trans2,6Dodecadienoyl-CoA → 3hoc121_6Ecoa | mitochondrion | - | 100757947 | -
3HDH121n6em: 3-hydroxyacyl-CoA dehydrogenase (n-6,C12:1) | NAD(1-) + 3hoc121_6Ecoa → proton + NADH(2-) + 3oc121_6Ecoa | mitochondrion | - | 100757947 or 100761491 | -
ACACT121n6em: acetyl-CoA C-acyltransferase (n-6,C12:1) | Coenzyme A + 3oc121_6Ecoa → Acetyl-CoA + Trans4Decenoyl-CoA | mitochondrion | - | 100765829 or 100758239 | -
ACOAD101n6em: acyl-CoA dehydrogenase (n-6,C10:1) | Flavin adenine dinucleotide oxidized + Trans4Decenoyl-CoA → Flavin adenine dinucleotide reduced + Cis-2-Trans-4-Decadienoyl CoA | mitochondrion | - | 100763159 or 100759026 or 100767527 or 100770943 | -
AMACRDMHPm: alpha-Methylacyl-CoA racemase (dimethyl-heptanoyl-CoA) | 2,6 dimethylheptanoyl-CoA ⇌ 2(S),6-dimethyl-heptanoyl-CoA | mitochondrion | - | 100758278 | -
ACOADDMHPm: acyl-CoA dehydrogenase (dimethyl-heptanoyl-CoA) | Flavin adenine dinucleotide oxidized + 2(S),6-dimethyl-heptanoyl-CoA → Flavin adenine dinucleotide reduced + 2,6-dimethyl-trans-2-heptenoyl-CoA | mitochondrion | - | 100759026 or 100767527 or 100770943 | -
3HADDMHPm: 3-hydroxyacyl-CoA dehydratase (dimethyl-heptanoyl-CoA) | H2O + 2,6-dimethyl-trans-2-heptenoyl-CoA ⇌ 3(S)-hydroxy-2(S),6-dimethyl-heptanoyl-CoA | mitochondrion | - | 100757947 | -
DTTPDP: dTTP diphosphatase | H2O + dTTP → proton + Diphosphate(3-) + dTMP | cytosol | - | 100769832 | -
DNPH4: 2-deoxynucleoside 5-phosphate N-hydrolase | H2O + dTMP → Thymine + D-ribitol 5-phosphate | cytosol | - | 100756461 | -
DURAD2x: dihydrothymin dehydrogenase (NAD) | proton + NADH(2-) + Thymine → NAD(1-) + 5,6-dihydrothymine | cytosol | - | - | -
34DHPLACOX: 3,4-Dihydroxyphenylacetaldehyde:NAD+ oxidoreductase | H2O + NAD(1-) + 3,4-Dihydroxyphenylacetaldehyde → 2 proton + NADH(2-) + (3,4-dihydroxyphenyl)acetate | cytosol | - | 100768227 or 100763332 or 100756470 or 100757371 or 100755596 | -
THP2CDH: Delta-1-Piperideine-6-carboxylate dehydrogenase | H2O + NAD(1-) + 1-piperideine-6-carboxylate ⇌ 2 proton + NADH(2-) + L-allysine | cytosol | - | 100756509 | -
ALDD19x: Phenylacetaldehyde:NAD+ oxidoreductase Phenylalanine metabolism / Styrene degradation EC:1.2.1.5 EC:1.2.1.39 | H2O + NAD(1-) + phenylacetaldehyde ⇌ 2 proton + NADH(2-) + phenylacetate | cytosol | - | 100768227 or 100755596 or 100761706 or 100768654 or 100757658 or 100757371 or 100768367 or 100756509 or 100758951 or 100763332 or 100772304 or 100756470 or 100751303 | -
PPDOx: Propane-1,2-diol:NAD+ 1-oxidoreductase | proton + NADH(2-) + (R)-lactaldehyde → NAD(1-) + (R)-propane-1,2-diol | cytosol | - | 100751272 | -
4HOXPACDOX: 4-Hydroxyphenylacetaldehyde:NAD+ oxidoreductase | H2O + NAD(1-) + (4-hydroxyphenyl)acetaldehyde → 2 proton + NADH(2-) + 4-hydroxyphenylacetate | cytosol | - | 100768227 or 100763332 or 100756470 or 100757371 or 100755596 | -
GTHOx: glutathione:NAD+ oxidoreductase | NAD(1-) + 2 Reduced glutathione ⇌ proton + NADH(2-) + Oxidized glutathione | cytosol | - | 100757970 | -
GTHO: glutathione oxidoreductase | proton + NADPH(-4) + Oxidized glutathione → NADP(-3) + 2 Reduced glutathione | cytosol | - | 100757970 | -
GGTA2: Gamma glutamyltransferase | H2O + Reduced glutathione → L-glutamate(1-) + L-cysteinylglycine | cytosol | - | 100763802 or 100764088 or 100758668 or 100752303 | -
GGT5: (5-Glutamyl)-peptide:amino-acid 5-glutamyltransferase Arachidonic acid metabolism EC:2.3.2.2 | H2O + leukotriene C4(2-) ⇌ L-glutamate(1-) + leukotriene D4(1-) | cytosol | - | - | -
HGTHFS: folylpolyglutamyl synthetase | 6 H2O + 6 ATP(4-) + 6 L-glutamate(1-) + 5,6,7,8-Tetrahydrofolate → 6 proton + 6 ADP(3-) + 6 hydrogenphosphate + THF-hexaglutamate | cytosol | - | - | -
GGH: gamma-glutamyl hydrolase | THF-hexaglutamate → 6 L-glutamate(1-) + 5,6,7,8-Tetrahydrofolate | cytosol | - | 100751581 | -
ICproduct_TRANSLATION_protein | 2835 H2O + 1419 ATP(4-) + 112 L-leucine + 68 L-glutamate(1-) + 58 L-aspartate(1-) + 72 L-alanine + 96 Glycine + 2834 GTP + 50 L-asparagine + 32 L-cysteine + 74 L-glutamine + 174 L-serine + 114 L-threonine + 34 L-argininium(1+) + 90 L-lysinium(1+) + 60 L-phenylalanine + 96 L-proline + 14 L-methionine + 26 L-histidine + 42 L-isoleucine + 112 L-valine + 28 L-tryptophan + 66 L-tyrosine → 2835 proton + ADP(3-) + 2835 hydrogenphosphate + 1418 AMP(2-) + 1418 Diphosphate(3-) + 2834 GDP + ICproduct | cytosol | - | - | -
ICproduct_co_TRANSLOC_1 | ICproduct + SRP → ICproduct-SRP | cytosol | - | 100761457 and 100753807 and 100756776 and 100760316 and 100760440 | -
HMGS: S-(hydroxymethyl)glutathione synthase | formaldehyde + Reduced glutathione ⇌ S-(hydroxymethyl)glutathione(1-) | cytosol | - | - | -
HMGDH: S-(hydroxymethyl)glutathione dehydrogenase | NAD(1-) + S-(hydroxymethyl)glutathione(1-) ⇌ proton + NADH(2-) + S-formylglutathionate(1-) | cytosol | - | - | -
CMPACNDH: CMP-N-acetylneuraminate,ferrocytochrome-b5:oxygen oxidoreductase (N-acetyl-hydroxylating) | O2 + proton + NADH(2-) + CMP-N-acetyl-beta-neuraminate(2-) → H2O + NAD(1-) + (2R,4S,5R,6R)-2-[({[(2R,3S,4R,5R)-5-(4-amino-2-oxo-1,2-dihydropyrimidin-1-yl)-3,4-dihydroxyoxolan-2-yl]methoxy}phosphinato)oxy]-4-hydroxy-5-(2-hydroxyacetamido)-6-[(1R,2R)-1,2,3-trihydroxypropyl]oxane-2-carboxylate | cytosol | - | - | -
ALCD21_L: alcohol dehydrogenase (L-1,2-propanediol) | NAD(1-) + (S)-propane-1,2-diol → proton + NADH(2-) + (S)-lactaldehyde | cytosol | - | 100767633 or 100756617 or 100760081 or 100767061 or 100759210 or 100767929 or 100764101 or 100773005 | -
DHFR3x: dihydrofolate reductase | NAD(1-) + 7,8-Dihydrofolate ⇌ NADH(2-) + Folate | cytosol | - | - | -
25DHBDH: 2,5-dihydroxybenzaldehyde dehydrogenase | H2O + NAD(1-) + Gentisate aldehyde ⇌ 2 proton + NADH(2-) + 2,5-dihydroxybenzoate | cytosol | - | - | -
GFUCSx: GDP-L-fucose synthase (NADH) | proton + NADH(2-) + GDP-4-dehydro-6-deoxy-alpha-D-mannose(2-) → NAD(1-) + GDP-L-fucose(2-) | cytosol | - | - | -
ALCD2if: alcohol dehydrogenase, forward rxn (ethanol -> acetaldehyde) | NAD(1-) + ethanol → proton + NADH(2-) + acetaldehyde | cytosol | - | 100767061 or 100767633 or (100760081 and 100756617) or 100756617 or 100760081 | -
XYLURx: xylulose reductase, NAD | NAD(1-) + xylitol ⇌ proton + NADH(2-) + L-xylulose | cytosol | - | - | -
MTHFR3x: 5,10-methylenetetrahydrofolatereductase (NADH) | NAD(1-) + 5-Methyltetrahydrofolate ⇌ 2 proton + NADH(2-) + 5,10-Methylenetetrahydrofolate | cytosol | - | 100774930 | -
NQO2: NAD(P)H quinone dehydrogenase 2 | proton + NADH(2-) + ubiquinone-10 → NAD(1-) + Ubiquinol-10 | cytosol | - | 100760905 | -
HTDH: hypotaurine dehydrogenase | H2O + NAD(1-) + Hypotaurine; 2-Aminoethanesulfinic acid → proton + NADH(2-) + Taurine; 2-aminoethanesulfonic acid | cytosol | - | - | -
FECR: Ferric-chelate reductase | NADH(2-) + 2 Fe3+ → proton + NAD(1-) + 2 Fe2+ | cytosol | - | 100756307 | -
ACNAO: Acetylneuraminate monooxygenase, NADPH | O2 + H2O + 2 proton + NAD(1-) + 3 N-acetylneuraminate → NADH(2-) + 3 N-Glycolylneuraminic acid | cytosol | - | 100689391 | -
RBT5PDH: ribitol 5-phosphate dehydrogenase | proton + NADH(2-) + D-ribulose 5-phosphate(2-) ⇌ NAD(1-) + D-ribitol 5-phosphate | cytosol | - | - | -
THR3Dx: THR3D | NAD(1-) + L-threonine → proton + L-2-amino-3-oxobutanoic acid + NADH(2-) | cytosol | - | - | -
SPMDSH: Spermidine dehydrogenase | NAD(1-) + Spermidine ⇌ proton + NADH(2-) + dehydrospermidine | cytosol | - | 100755665 | -
DHSPMDNABUT: dehydrospermidine:N-4-aminobutylidenetransferase | dehydrospermidine ⇌ trimethylenediaminium + 1-pyrroline | cytosol | - | 100755665 | -
DHPS: Deoxyhypusine Synthase | L-lysinium(1+) + Spermidine ⇌ trimethylenediaminium + 2 proton + Deoxyhypusine | cytosol | - | 100755665 | -
4ABUTNDH: 4-Aminobutanal dehydratase | 4-Aminobutanal ⇌ H2O + 1-pyrroline | cytosol | - | - | -
FCYTOB5OXR: NADH:ferricytochrome-b5 oxidoreductase | NADH(2-) + 2 Ferricytochrome b5 → proton + NAD(1-) + 2 Ferrocytochrome b5 | cytosol | - | 100773531 or 100752211 or 100765093 | -
TXB2DH: NAD Dependent 11-Hydroxythromboxane B2 Dehydrogenase | NAD(1-) + Thromboxane B2 → proton + NADH(2-) + 11-Dehydrothromboxane B2 | cytosol | - | 100757658 or 100756509 or 100758951 or 100765516 | -
RBT5PCYTr: D-Ribitol-5-Phosphate Cytidylyltransferase | CTP + D-ribitol 5-phosphate → Diphosphate(3-) + CDP-ribitol | cytosol | - | 100759830 | -
CCCT2: Choloyl-CoA:glycine N-choloyltransferase | Taurine; 2-aminoethanesulfonic acid + choloyl-CoA(4-) ⇌ Coenzyme A + taurocholic acid | cytosol | - | 100756252 | -
34DHPLACOXy: 3,4-Dihydroxyphenylacetaldehyde:NADP+ oxidoreductase | H2O + NADP(-3) + 3,4-Dihydroxyphenylacetaldehyde → 2 proton + NADPH(-4) + (3,4-dihydroxyphenyl)acetate | cytosol | - | 100763332 or 100756470 or 100757371 or 100755596 | -
HMGCOARc: Hydroxymethylglutaryl CoA reductase (ir) in cytosol | 2 proton + 2 NADPH(-4) + (3S)-3-hydroxy-3-methylglutaryl-CoA(5-) → 2 NADP(-3) + Coenzyme A + (R)-mevalonate; 3,5-Dihydroxy-3-methylvaleric acid | cytosol | - | 100756363 | -
34DHXMANDACOXy: 3,4-Dihydroxymandelaldehyde:NADP+ oxidoreductase | H2O + NADP(-3) + 3,4-Dihydroxymandelaldehyde → 2 proton + NADPH(-4) + 3,4-dihydroxymandelate | cytosol | - | 100763332 or 100755596 or 100756470 or 100757371 | -